Organism: Escherichia coli 536
Category: Metabolic
Propagated by homology from PW000769

Description
L-Glutamine is transported into the cytoplasm through a glutamine ABC transporter. Once inside, L-glutamine is metabolized with glutaminase to produce an L-glutamic acid. This process can be reversed through a glutamine synthetase resulting in L-glutamine. L-glutamic acid can also be transported into the cytoplasm through various methods: a glutamate/aspartate:H+ symporter GltP, a glutamate:sodium symporter, or a glutamate/aspartate ABC transporter. L-Glutamic acid can proceed to L-glutamate metabolism or it can undergo a reversible reaction through a glutamate racemase resulting in D-glutamic acid. This compound can also be obtained from D-glutamine interacting with a glutaminase. D-Glutamic acid reacts with UDP-N-acetylmuramoyl-L-alanine through an ATP-driven UDP-N-acetylmuramoylalanine-D-glutamate ligase resulting in a UDP-N-acetylmuramoyl-L-alanyl-D-glutamate which is then integrated into peptidoglycan biosynthesis. UDP-N-acetylmuramoyl-L-alanine comes from the amino sugar and nucleotide sugar metabolism product, UDP-N-acetylmuraminate which reacts with L-alanine through an ATP-driven UDP-N-acetylmuramate-L-alanine ligase.

Pathway: D-Glutamine and D-Glutamate Metabolism (PW392224)